KEGG-3 (Salb-GEM): Taurine and hypotaurine metabolism
Organism: Streptomyces albus J1074
13 reactions and 16 genes.

reaction | equation | compartment | EC | gene rule | PMID
acetyl-CoA:phosphate acetyltransferase | Orthophosphate + Acetyl-CoA <=> CoA + Acetyl phosphate | system | 2.3.1.8 | WP_003950938.1 | -
ATP:acetate phosphotransferase | ATP + Acetate <=> ADP + Acetyl phosphate | system | 2.7.2.1, 2.7.2.15 | WP_003950937.1 | -
3-Sulfo-L-alanine carboxy-lyase (taurine-forming) | L-Cysteate <=> CO2 + Taurine | system | 4.1.1.15, 4.1.1.29 | WP_003952231.1 or WP_015507974.1 | -
taurine:2-oxoglutarate aminotransferase | 2-Oxoglutarate + Taurine => L-Glutamate + Sulfoacetaldehyde | system | 2.6.1.55 | WP_003949605.1 | -
L-glutamate:NAD+ oxidoreductase (deaminating) | H2O + NAD+ + L-Glutamate <=> NADH + Ammonia + 2-Oxoglutarate + H+ | system | 1.4.1.2, 1.4.1.3 | WP_003949116.1 or WP_003950470.1 | -
Taurine, 2-oxoglutarate:O2 oxidoreductase (sulfite-forming) | Oxygen + 2-Oxoglutarate + Taurine <=> CO2 + Succinate + Sulfite + Aminoacetaldehyde | system | 1.14.11.17 | WP_003946802.1 | -
isethionate:NADP+ oxidoreductase | NADPH + H+ + Sulfoacetaldehyde <=> NADP+ + 2-Hydroxyethanesulfonate | system | 1.1.1.313 | WP_003948818.1 | -
acetyl-phosphate:sulfite S-acetyltransferase (acyl-phosphate hydrolysing, 2-oxoethyl-forming) | Orthophosphate + Sulfoacetaldehyde => Sulfite + Acetyl phosphate | system | 2.3.3.15 | WP_003951027.1 | -
taurine:pyruvate aminotransferase | Pyruvate + Taurine <=> L-Alanine + Sulfoacetaldehyde | system | 2.6.1.77 | WP_003949605.1 or WP_003951150.1 | -
L-alanine:NAD+ oxidoreductase (deaminating) | H2O + NAD+ + L-Alanine <=> NADH + Ammonia + Pyruvate + H+ | system | 1.4.1.1 | WP_003947334.1 | -
taurine:ferricytochrome-c oxidoreductase (deaminating) | H2O + 2 Ferricytochrome c + Taurine => Ammonia + 2 H+ + 2 Ferrocytochrome c + Sulfoacetaldehyde | system | 1.4.2.- | WP_003951163.1 or WP_003949917.1 | -
(5-L-glutamyl)-peptide:taurine 5-glutamyltransferase | Taurine + (5-L-Glutamyl)-peptide => Peptide + 5-L-Glutamyl-taurine | system | 2.3.2.2 | WP_015506814.1 or WP_003951869.1 | -
3-sulfino-L-alanine carboxy-lyase | 3-Sulfino-L-alanine <=> CO2 + Hypotaurine | system | 4.1.1.15, 4.1.1.29 | WP_003952231.1 or WP_015507974.1 | -